A KEGG organism pathway
Organism: Mycobacteroides sp. PCS013
Derived from the reference map by orthology, which does not show that the pathway is active here.
Only part of this genome's gene assignments is listed here.

## Reaction sequence 1 (genes listed for only part of it)
Step 1: L-Glutamyl-tRNA(Glu) => (S)-4-Amino-5-oxopentanoate. Reaction R04109.
Step 2: (S)-4-Amino-5-oxopentanoate => 5-Aminolevulinate. Reaction R02272.
Step 3: 5-Aminolevulinate => Porphobilinogen. 2 5-Aminolevulinate <=> Porphobilinogen + 2 H2O (R00036, EC 4.2.1.24). Catalysed by porphobilinogen synthase: hemB (RHO23_16665).
Step 4: Porphobilinogen => Hydroxymethylbilane. 4 Porphobilinogen + H2O <=> Hydroxymethylbilane + 4 Ammonia (R00084, EC 2.5.1.61). Catalysed by hydroxymethylbilane synthase: hemC (RHO23_16675).
Step 5: Hydroxymethylbilane => Uroporphyrinogen III. Reaction R03165.
Step 6: Uroporphyrinogen III => Precorrin 2. 2 S-Adenosyl-L-methionine + Uroporphyrinogen III <=> 2 S-Adenosyl-L-homocysteine + Precorrin 2 (R03194, EC 2.1.1.107). Catalysed by uroporphyrin-III C-methyltransferase / precorrin-2 dehydrogenase / sirohydrochlorin ferrochelatase: cobA (RHO23_11110).
Step 7: Precorrin 2 => Sirohydrochlorin. Precorrin 2 + NAD+ <=> Sirohydrochlorin + NADH + H+ (R03947, EC 1.3.1.76). Catalysed by uroporphyrin-III C-methyltransferase / precorrin-2 dehydrogenase / sirohydrochlorin ferrochelatase: cobA.
Step 8: Sirohydrochlorin => Siroheme. Siroheme + 2 H+ <=> Fe2+ + Sirohydrochlorin (R02864, EC 4.99.1.4). Catalysed by uroporphyrin-III C-methyltransferase / precorrin-2 dehydrogenase / sirohydrochlorin ferrochelatase: cobA.

## Reaction sequence 2 (genes listed for only part of it)
Step 1: L-Aspartate => Iminoaspartate. Reaction R00481 or R07410 or R07407.
Step 2: Iminoaspartate => Quinolinate. Quinolinate + 2 H2O + Orthophosphate <=> Iminoaspartate + Glycerone phosphate (R04292, EC 2.5.1.72). Catalysed by quinolinate synthase: nadA (RHO23_08555).
Step 3: Quinolinate => Nicotinate D-ribonucleotide. Reaction R03348.
Step 4: Nicotinate D-ribonucleotide => Deamino-NAD+. ATP + Nicotinate D-ribonucleotide <=> Diphosphate + Deamino-NAD+ (R03005, EC 2.7.7.18). Catalysed by nicotinate-nucleotide adenylyltransferase: nadD (RHO23_04065).
Step 5: Deamino-NAD+ => NAD+. ATP + Deamino-NAD+ + Ammonia <=> AMP + Diphosphate + NAD+ (R00189, EC 6.3.1.5). Catalysed by NAD+ synthase: nadE (RHO23_12695).

## Further reactions
- Cobalt-precorrin 4 => Cobalt-precorrin 5A. Cobalt-precorrin 4 + S-Adenosyl-L-methionine <=> Cobalt-precorrin 5A + S-Adenosyl-L-homocysteine (R05810, EC 2.1.1.271). Catalysed by precorrin-4/cobalt-precorrin-4 C11-methyltransferase: cobM (RHO23_06165).
- Cobalt-dihydro-precorrin 6 => Cobalt-precorrin 7. Cobalt-dihydro-precorrin 6 + S-Adenosyl-L-methionine <=> Cobalt-precorrin 7 + S-Adenosyl-L-homocysteine + CO2 (R07774, EC 2.1.1.196). Catalysed by precorrin-6B C5,15-methyltransferase / cobalt-precorrin-6B C5,C15-methyltransferase: cbiE (RHO23_06160).
- Cobalt-precorrin 7 => Cobalt-precorrin 8. Cobalt-precorrin 7 + S-Adenosyl-L-methionine <=> Cobalt-precorrin 8 + S-Adenosyl-L-homocysteine (R07775, EC 2.1.1.289). Catalysed by precorrin-6B C5,15-methyltransferase / cobalt-precorrin-6B C5,C15-methyltransferase: cbiE.
- 2-Succinylbenzoate => 2-Succinylbenzoyl-CoA. ATP + 2-Succinylbenzoate + CoA <=> AMP + Diphosphate + 2-Succinylbenzoyl-CoA (R04030, EC 6.2.1.26). Catalysed by o-succinylbenzoate---CoA ligase: menE (RHO23_16450).
- Precorrin 3A => Precorrin 3B. Precorrin 3A + Oxygen + NADH + H+ <=> Precorrin 3B + NAD+ + H2O (R05217, EC 1.14.13.83). Catalysed by precorrin-3B synthase: cobG (RHO23_06185).
- Precorrin 4 => Precorrin 5. S-Adenosyl-L-methionine + Precorrin 4 <=> S-Adenosyl-L-homocysteine + Precorrin 5 (R05181, EC 2.1.1.133). Catalysed by precorrin-4/cobalt-precorrin-4 C11-methyltransferase: cobM.
- Precorrin 5 => Precorrin 6X. Precorrin 6X + Acetate + S-Adenosyl-L-homocysteine <=> Precorrin 5 + S-Adenosyl-L-methionine + H2O (R05219, EC 2.1.1.152). Catalysed by precorrin-6A synthase: cobF (RHO23_01035).
- Precorrin 6Y => Precorrin 8X. 2 S-Adenosyl-L-methionine + Precorrin 6Y <=> 2 S-Adenosyl-L-homocysteine + Precorrin 8X + CO2 (R05149, EC 2.1.1.132). Catalysed by precorrin-6B C5,15-methyltransferase / cobalt-precorrin-6B C5,C15-methyltransferase: cbiE.
- L-Glutamate => L-Glutamyl-tRNA(Glu). tRNA(Glu) + L-Glutamate + ATP <=> L-Glutamyl-tRNA(Glu) + Diphosphate + AMP (R05578, EC 6.1.1.17). Catalysed by glutamyl-tRNA synthetase: gltX (RHO23_12045), gluQRS (RHO23_22400).
- Uroporphyrinogen III => Coproporphyrinogen III. Uroporphyrinogen III <=> Coproporphyrinogen III + 4 CO2 (R03197, EC 4.1.1.37). Catalysed by uroporphyrinogen decarboxylase: hemE (RHO23_10245).
- 7,8-Dihydroneopterin => 6-(Hydroxymethyl)-7,8-dihydropterin. 7,8-Dihydroneopterin <=> Glycolaldehyde + 6-(Hydroxymethyl)-7,8-dihydropterin (R03504, EC 4.1.2.25). Catalysed by 7,8-dihydroneopterin aldolase/epimerase/oxygenase: folB (RHO23_23500).
- 6-(Hydroxymethyl)-7,8-dihydropterin => Dihydropteroate. 6-(Hydroxymethyl)-7,8-dihydropterin + 4-Aminobenzoate <=> Dihydropteroate + H2O (R03066, EC 2.5.1.15). Catalysed by dihydropteroate synthase: folP (RHO23_23495).
- 6-Hydroxymethyl-7,8-dihydropterin diphosphate => Dihydropteroate. 6-Hydroxymethyl-7,8-dihydropterin diphosphate + 4-Aminobenzoate <=> Diphosphate + Dihydropteroate (R03067, EC 2.5.1.15). Catalysed by dihydropteroate synthase: folP.
- 2-Oxo-3-hydroxy-4-phosphobutanoate <=> O-Phospho-4-hydroxy-L-threonine. O-Phospho-4-hydroxy-L-threonine + 2-Oxoglutarate <=> 2-Oxo-3-hydroxy-4-phosphobutanoate + L-Glutamate (R05085, EC 2.6.1.52). Catalysed by phosphoserine aminotransferase: serC (RHO23_00210).
- Pantetheine 4'-phosphate => Dephospho-CoA. ATP + Pantetheine 4'-phosphate <=> Diphosphate + Dephospho-CoA (R03035, EC 2.7.7.3). Catalysed by pantetheine-phosphate adenylyltransferase: coaD (RHO23_11840).
- Thiamin monophosphate => Thiamine. Thiamin monophosphate + H2O <=> Thiamine + Orthophosphate (R02135, EC 3.1.3.1). Catalysed by alkaline phosphatase: phoA (RHO23_21560).
- L-Glutamine => Carbamoyl phosphate. 2 ATP + L-Glutamine + HCO3- + H2O <=> 2 ADP + Orthophosphate + L-Glutamate + Carbamoyl phosphate (R00575, EC 6.3.5.5). Catalysed by carbamoyl-phosphate synthase large subunit: carB (RHO23_09380); carbamoyl-phosphate synthase small subunit: carA (RHO23_09385).
- Orotate + 5-Phospho-alpha-D-ribose 1-diphosphate => Orotidine 5'-phosphate. Orotidine 5'-phosphate + Diphosphate <=> Orotate + 5-Phospho-alpha-D-ribose 1-diphosphate (R01870, EC 2.4.2.10). Catalysed by orotate phosphoribosyltransferase: pyrE (RHO23_18165).
- Orotidine 5'-phosphate => UMP. Orotidine 5'-phosphate <=> UMP + CO2 (R00965, EC 4.1.1.23). Catalysed by orotidine-5'-phosphate decarboxylase: pyrF (RHO23_09375).
- (2S)-Lactyl-2-diphospho-5'-guanosine + 7,8-Didemethyl-8-hydroxy-5-deazariboflavin => Coenzyme F420-0. 7,8-Didemethyl-8-hydroxy-5-deazariboflavin + (2S)-Lactyl-2-diphospho-5'-guanosine <=> Coenzyme F420-0 + GMP (R09398, EC 2.7.8.28). Catalysed by LPPG:FO 2-phospho-L-lactate transferase: cofD (RHO23_13930).
- 7,8-Diaminononanoate => Dethiobiotin. ATP + 7,8-Diaminononanoate + CO2 <=> ADP + Orthophosphate + Dethiobiotin (R03182, EC 6.3.3.3). Catalysed by dethiobiotin synthetase: bioD (RHO23_08615).
- L-Aspartate => beta-Alanine. L-Aspartate <=> beta-Alanine + CO2 (R00489, EC 4.1.1.11). Catalysed by aspartate 1-decarboxylase: panD (RHO23_23530).
- Pantothenate => D-4'-Phosphopantothenate. ATP + Pantothenate <=> ADP + D-4'-Phosphopantothenate (R03018, EC 2.7.1.33). Catalysed by type I pantothenate kinase: coaA (RHO23_02005).
- GTP => (8S)-3',8-Cyclo-7,8-dihydroguanosine 5'-triphosphate. GTP + S-Adenosyl-L-methionine + Reduced acceptor <=> (8S)-3',8-Cyclo-7,8-dihydroguanosine 5'-triphosphate + 5'-Deoxyadenosine + L-Methionine + Acceptor (R09394, EC 4.1.99.22). Catalysed by GTP 3',8-cyclase: moaA (RHO23_00105).
- (8S)-3',8-Cyclo-7,8-dihydroguanosine 5'-triphosphate => Precursor Z. (8S)-3',8-Cyclo-7,8-dihydroguanosine 5'-triphosphate + H2O <=> Precursor Z + Diphosphate (R11372, EC 4.6.1.17). Catalysed by cyclic pyranopterin monophosphate synthase: moaC (RHO23_00065).
- 8-Amino-7-(carboxyamino)nonanoate => Dethiobiotin. 8-Amino-7-(carboxyamino)nonanoate + ATP <=> Dethiobiotin + ADP + Orthophosphate (R12934, EC 6.3.3.3). Catalysed by dethiobiotin synthetase: bioD.
- L-Glutamate => gamma-L-Glutamyl-L-cysteine. ATP + L-Glutamate + L-Cysteine <=> ADP + Orthophosphate + gamma-L-Glutamyl-L-cysteine (R00894, EC 6.3.2.2). Catalysed by glutamate---cysteine ligase: egtA (RHO23_22840).
- D-Ribose 5-phosphate + D-Glyceraldehyde 3-phosphate + L-Glutamine => Pyridoxal phosphate. D-Ribose 5-phosphate + D-Glyceraldehyde 3-phosphate + L-Glutamine <=> Pyridoxal phosphate + L-Glutamate + 3 H2O + Orthophosphate (R10089, EC 4.3.3.6). Catalysed by pyridoxal 5'-phosphate synthase pdxS subunit: pdxS (RHO23_09740); pyridoxal 5'-phosphate synthase pdxT subunit: pdxT (RHO23_09730).
- 7,8-Dihydroneopterin 3'-triphosphate => 7,8-Dihydroneopterin. 7,8-Dihydroneopterin 3'-triphosphate + 3 H2O <=> 7,8-Dihydroneopterin + 3 Orthophosphate (R04620, EC 3.1.3.1). Catalysed by alkaline phosphatase: phoA.
- Enzyme N6-(dihydrolipoyl)lysine <=> Enzyme N6-(lipoyl)lysine. Enzyme N6-(dihydrolipoyl)lysine + NAD+ <=> Enzyme N6-(lipoyl)lysine + NADH + H+ (R07618, EC 1.8.1.4). Catalysed by dihydrolipoyl dehydrogenase: lpdA (RHO23_17430).
- L-Methionine => S-Adenosyl-L-methionine. Orthophosphate + Diphosphate + S-Adenosyl-L-methionine <=> ATP + L-Methionine + H2O (R00177, EC 2.5.1.6). Catalysed by S-adenosylmethionine synthetase: metK (RHO23_09345).
- Reduced FMN => Dimethylbenzimidazole. Reduced FMN + Oxygen <=> Dimethylbenzimidazole + D-Erythrose 4-phosphate + H2O (R09083, EC 1.13.11.79). Catalysed by 5,6-dimethylbenzimidazole synthase: bluB (RHO23_12270).

## Other genes on the map
- folK (RHO23_23505): 2-amino-4-hydroxy-6-hydroxymethyldihydropteridine diphosphokinase [K00950; EC 2.7.6.3]

Name of this pathway: Biosynthesis of cofactors - Mycobacteroides sp. PCS013
KEGG pathway myy01240
Class: Pathway map

## Modules complete in this genome
- Pyridoxal phosphate biosynthesis, R5P + glyceraldehyde-3P + glutamine => pyridoxal-P (M00916)
